One subsystem of AGORA2 Lactobacillus acidipiscis DSM 15836, a genome-scale metabolic model of Lactobacillus acidipiscis DSM 15836, version 2.01: 4 reactions and 4 genes.
Reactions are grouped by the subsystem they have in other AGORA2 strains.

reaction | equation | compartment | EC | gene rule | PMID
Adenine Phosphoribosyltransferase | Adenine + 5-Phospho-alpha-D-ribose 1-diphosphate -> AMP + Diphosphate | cytoplasm | 2.4.2.7, 2.4.2.8 | FC65_RS08360 | -
Guanine Phosphoribosyltransferase | Guanine + 5-Phospho-alpha-D-ribose 1-diphosphate -> GMP + Diphosphate | cytoplasm | 2.4.2.22, 2.4.2.7, 2.4.2.8 | FC65_RS06995 | -
Hypoxanthine Phosphoribosyltransferase (Hypoxanthine) | Hypoxanthine + 5-Phospho-alpha-D-ribose 1-diphosphate -> IMP + Diphosphate | cytoplasm | 2.4.2.8 | FC65_RS06995 | -
uracil phosphoribosyltransferase | 5-Phospho-alpha-D-ribose 1-diphosphate + uracil -> Diphosphate + UMP | cytoplasm | 2.4.2.9 | (FC65_RS05225 or FC65_RS01145) and FC65_RS01145 | -

Genes: FC65_RS08360, FC65_RS06995, FC65_RS05225, FC65_RS01145

Subsystem: Nucleotide salvage pathway